ABC transporters - Ehrlichia chaffeensis Osceola
KEGG pathway echs02010
Organism: Ehrlichia chaffeensis Osceola (Prokaryotes > Bacteria > Alphaproteobacteria > Ehrlichia)
Derived from the reference map by orthology, which does not show that the pathway is active here.
Only part of this genome's gene assignments is listed here.
Class: Environmental Information Processing > Membrane transport

Interactions and regulation (reference wiring, genes placed by orthology)
  Key: -> activation, -| inhibition, => induced expression, =| repressed expression, --- binding, -+- dissociation, ..> indirect effect, -/- lost interaction, ... state change.
  Orthophosphate is linked to the complex of pstB + pstC + ECHOSC_0875 [pstS] (relation type not given)
  Fe3+ is linked to futA1 (relation type not given)
  Lipoprotein is linked to ECHOSC_0914 [lolD] (relation type not given)
  Heme is linked to the complex of ccmA + ccmC (relation type not given)
  Phospholipid is linked to ECHOSC_0994 [mlaE] (relation type not given)

Genes
  futA1 (ECHOSC_0900): iron(III) transport system substrate-binding protein [K02012]
  pstB (ECHOSC_0388): phosphate transport system ATP-binding protein [K02036; EC 7.3.2.1]
  pstC (ECHOSC_0880): phosphate transport system permease protein [K02037]
  ECHOSC_0875: PBP superfamily domain protein [K02040]
  ECHOSC_0994: permease family protein [K02066]
  ccmA (ECHOSC_0253): heme exporter protein A [K02193; EC 7.6.2.5]
  ccmC (ECHOSC_0279): heme exporter protein C [K02195]
  ECHOSC_0914: ABC transporter family protein [K09810; EC 7.6.2.-]
